VcorneaeATCC50505 (maureencarey/paradigm): Cell Envelope Biosynthesis
Organism: an organism or community that the file does not name
15 reactions and 7 genes.
The model file names no subsystems; reactions are grouped by the subsystem or pathway that their identifiers have in BiGG, VMH, KEGG or MetaCyc, so a group may be only a fragment of its pathway.

1. Acyl-[acyl-carrier-protein] synthetase  (n-C18:1) (AACPS5)
   Acyl carrier protein + ATP + Octadecenoate (n-C18:1) -> AMP + Cis-octadec-11-enoyl-[acyl-carrier protein] (n-C18:1) + Diphosphate  (cytosol)
   Genes: VICG_00055-t26_1-p1

2. Acyl-[acyl-carrier-protein] synthetase  (n-C18:0) (AACPS6), EC 6.2.1.20
   Acyl carrier protein + ATP + Octadecanoate (n-C18:0) -> AMP + Octadecanoyl-ACP (n-C18:0ACP) + Diphosphate  (cytosol)
   Genes: VICG_00055-t26_1-p1

3. Acyl-[acyl-carrier-protein] synthetase  (n-C8:0) (AACPS9), EC 6.2.1.
   Acyl carrier protein + ATP + Octanoate (n-C8:0) -> AMP + Octanoyl-ACP (n-C8:0ACP) + Diphosphate  (cytosol)
   Genes: VICG_00055-t26_1-p1

4. Glucosamine-1-phosphate N-acetyltransferase (G1PACT), EC 2.3.1.157, 2.3.1.4
   Acetyl-CoA + D-Glucosamine 1-phosphate -> N-Acetyl-D-glucosamine 1-phosphate + CoA + H+  (cytosol)
   Genes: VICG_01058-t26_1-p1

5. UDP-N-acetylglucosamine diphosphorylase (UAGDP), EC 2.7.7.23
   N-Acetyl-D-glucosamine 1-phosphate + H+ + UTP -> Diphosphate + UDP-N-acetyl-D-glucosamine  (cytosol)
   Genes: VICG_01058-t26_1-p1 or VICG_01340-t26_1-p1

6. Mannose-1-phosphate guanylyltransferase (GDP) (MAN1PT2), EC 2.7.7.22
   GDP + H+ + D-Mannose 1-phosphate -> GDP-D-mannose + Phosphate  (cytosol)
   Genes: VICG_01057-t26_1-p1 or VICG_01058-t26_1-p1

7. Acyl-[acyl-carrier-protein] synthetase (n-C14:0) (AACPS1), EC 6.2.1.20
   Acyl carrier protein + ATP + Tetradecanoate (n-C14:0) -> AMP + Myristoyl-ACP (n-C14:0ACP) + Diphosphate  (cytosol)
   Genes: VICG_00055-t26_1-p1

8. Acyl-[acyl-carrier-protein] synthetase  (n-C16:0) (AACPS3), EC 6.2.1.20
   Acyl carrier protein + ATP + Hexadecanoate (n-C16:0) -> AMP + Palmitoyl-ACP (n-C16:0ACP) + Diphosphate  (cytosol)
   Genes: VICG_00055-t26_1-p1

9. Acyl-[acyl-carrier-protein] synthetase  (n-C16:1) (AACPS4)
   Acyl carrier protein + ATP + Hexadecenoate (n-C16:1) -> AMP + Cis-hexadec-9-enoyl-[acyl-carrier protein] (n-C16:1) + Diphosphate  (cytosol)
   Genes: VICG_00055-t26_1-p1

10. Acyl-[acyl-carrier-protein] synthetase  (n-C12:0) (AACPS7), EC 6.2.1.
   Acyl carrier protein + ATP + Dodecanoate (n-C12:0) -> AMP + Dodecanoyl-ACP (n-C12:0ACP) + Diphosphate  (cytosol)
   Genes: VICG_00055-t26_1-p1

11. UTP-glucose-1-phosphate uridylyltransferase (irreversible) (GALUi), EC 2.7.7.64, 2.7.7.9
   D-Glucose 1-phosphate + H+ + UTP -> Diphosphate + UDPglucose  (cytosol)
   Genes: VICG_00040-t26_1-p1 or VICG_01058-t26_1-p1

12. Phosphoglucosamine mutase (PGAMT), EC 5.4.2.10
   D-Glucosamine 1-phosphate -> D-Glucosamine 6-phosphate  (cytosol)
   Genes: VICG_01223-t26_1-p1

13. Acyl-[acyl-carrier-protein] synthetase  (n-C14:1) (AACPS2), EC 6.2.1.20
   Acyl carrier protein + ATP + Tetradecenoate (n-C14:1) -> AMP + Diphosphate + Cis-tetradec-7-enoyl-[acyl-carrier protein] (n-C14:1)  (cytosol)
   Genes: VICG_00055-t26_1-p1

14. Acyl-[acyl-carrier-protein] synthetase  (n-C10:0) (AACPS8), EC 6.2.1.20
   Acyl carrier protein + ATP + Decanoate (n-C10:0) -> AMP + Decanoyl-ACP (n-C10:0ACP) + Diphosphate  (cytosol)
   Genes: VICG_00055-t26_1-p1

15. Glutamine-fructose-6-phosphate transaminase (GF6PTA), EC 2.6.1.16
   D-Fructose 6-phosphate + L-Glutamine -> D-Glucosamine 6-phosphate + L-Glutamate  (cytosol)
   Genes: VICG_00959-t26_1-p1